beta-Lactam resistance - Riemerella anatipestifer RA-CH-1
KEGG pathway rag01501
Organism: Riemerella anatipestifer RA-CH-1 (Prokaryotes > Bacteria > Bacteroidota > Riemerella)
Projected from a reference pathway through KEGG orthologs, so not all of it need apply to this organism.
Class: Human Diseases > Drug resistance: antimicrobial

[Interactions and regulation (reference wiring, genes placed by orthology)]
* B739_0416 [nagZ] indirectly inhibits B739_1510 [blaI]/B739_1541 [blaI].
* B739_1510 [blaI]/B739_1541 [blaI] represses expression of B739_0036 [penP].
* B739_0031 [blaOXA-209] inhibits beta-Lactam antibiotics.
* beta-Lactam antibiotics inhibits B739_0692 [mrcA], B739_0530 [mrdA], B739_0845 [ftsI] and the complex of B739_0782 [acrA] + B739_0871 [tolC]/B739_0780 [oprM].
* beta-Lactam antibiotics activates B739_1542 [blaR1].
* B739_1542 [blaR1] inhibits B739_1510 [blaI]/B739_1541 [blaI].
* B739_0036 [penP] inhibits beta-Lactam antibiotics.

[Genes]
* B739_0416: hypothetical protein [K01207; EC 3.2.1.52]
* B739_1542: hypothetical protein [K02172]
* B739_1510: hypothetical protein [K02171]
* B739_1541: hypothetical protein [K02171]
* B739_0036: hypothetical protein [K17836; EC 3.5.2.6]
* B739_0782: hypothetical protein [K03585]
* B739_0780: hypothetical protein [K18139]
* B739_0871: hypothetical protein [K12340]
* B739_0692: Membrane carboxypeptidase (penicillin-binding protein) [K05366; EC 2.4.99.28, 3.4.16.4]
* B739_0530: hypothetical protein [K05515; EC 3.4.16.4]
* B739_0845: hypothetical protein [K03587; EC 3.4.16.4]
* B739_0031: Beta-lactamase class [K22351; EC 3.5.2.6]

[Modules complete in this genome]
* beta-Lactam resistance, Bla system (M00627)
